Nitrogen metabolism in an organism or community that the file does not name
Subsystem of iMF217_v2 (mfondi/CDKL5_recombinant_production), a genome-scale metabolic model of an organism or community that the file does not name. It holds 3 reactions and 2 genes.
The model file names no subsystems; reactions are grouped by the subsystem or pathway that their identifiers have in BiGG, VMH, KEGG or MetaCyc, so a group may be only a fragment of its pathway.

reaction | equation | compartment | EC | gene rule | PMID
rxn05890: Reduced azurin:oxygen oxidoreductase | H2O + NO + Oxidized azurin <-> 2 H+ + Nitrite + Reduced azurin | cytosol | 1.7.2.1 | PSHA_RS07275 | -
rxn05064: carbamate hydro-lyase | 2 H+ + Carbamate <-> CO2 + NH3 | cytosol | 3.5.1.110, 4.2.1.104 | none (spontaneous) | -
rxn00102: Carbonic acid hydro-lyase | H+ + H2CO3 <-> H2O + CO2 | cytosol | 4.2.1.1 | PSHA_RS13590 | -